Cofactor and Prosthetic Group Metabolism in an organism or community that the file does not name
Subsystem of SRR9205684.asm1 (Gibbons-Lab/2021_microbiome_course_data), a genome-scale metabolic model of an organism or community that the file does not name. It holds 23 reactions and 26 genes.
The model file names no subsystems; reactions are grouped by the subsystem or pathway that their identifiers have in BiGG, VMH, KEGG or MetaCyc, so a group may be only a fragment of its pathway.

- 2-Amino-4-hydroxy-6-(erythro-1,2,3-trihydroxypropyl)dihydropteridine triphosphate + 3 H2O → Dihydroneopterin + 2 H+ + 3 Phosphate in the cytosol. Alkaline phosphatase (Dihydroneopterin), encoded by k141_66_197.
- ATP + Dephospho-CoA → ADP + CoA + H+ in the cytosol. Dephospho-CoA kinase, encoded by k141_47_248.
- GTP + 3 H2O → 2 5 Diamino 6 hydroxy 4 5 phosphoribosylamino pyrimidine + Formate + 2 H+ + Diphosphate in the cytosol. GTP cyclohydrolase II, encoded by k141_66_46.
- ATP + GTP → AMP + Guanosine 3'-diphosphate 5'-triphosphate + H+ in the cytosol. ATP:GTP 3'-diphosphotransferase (EC 2.7.6.5), encoded by k141_131_108.
- 6-hydroxymethyl dihydropterin + ATP → 6-hydroxymethyl-dihydropterin pyrophosphate + AMP + H+ in the cytosol. 6-hydroxymethyl-dihydropterin pyrophosphokinase, encoded by k141_111_40.
- H2O + NMN → Phosphate + N Ribosylnicotinamide in the cytosol. Nicotinamide ribonucleotide phosphohydrolase, encoded by k141_66_68.
- Phosphate + N Ribosylnicotinamide ⇌ Nicotinamide + Alpha-D-Ribose 1-phosphate + H+ in the cytosol. Purine-nucleoside phosphorylase, encoded by k141_47_281.
- Nicotinate D-ribonucleoside + Phosphate ⇌ Nicotinate + Alpha-D-Ribose 1-phosphate + H+ in the cytosol. Nucleotide phosphatase, encoded by k141_47_281.
- Beta-Alanine + ATP + (R)-Pantoate → AMP + (R)-Pantothenate + Diphosphate + H+ in the cytosol. Pantothenate synthase, encoded by k141_152_95.
- ATP + (R)-Pantothenate → D-4'-Phosphopantothenate + ADP + H+ in the cytosol. Pantothenate kinase, no gene assigned.
- D-4'-Phosphopantothenate + CTP + L-Cysteine → N-((R)-4-Phosphopantothenoyl)-L-cysteine + CMP + Diphosphate + H+ in the cytosol. Phosphopantothenate-cysteine ligase, encoded by k141_21_21.
- ATP + Pyridoxal → ADP + Pyridoxal 5'-phosphate + H+ in the cytosol. Pyridoxal kinase, encoded by k141_31_100.
- ATP + Riboflavin C17H20N4O6 → ADP + FMN C17H19N4O9P + H+ in the cytosol. Riboflavin kinase, encoded by k141_115_237.
- ATP + FMN C17H19N4O9P + H+ → FAD + Diphosphate in the cytosol. FMN adenylyltransferase, encoded by k141_115_237.
- 4-(1-D-Ribitylamino)-5-aminouracil + 3,4-dihydroxy-2-butanone 4-phosphate → 6,7-Dimethyl-8-(1-D-ribityl)lumazine + 2 H2O + Phosphate in the cytosol. Riboflavin synthase, encoded by k141_94_42.
- Fe2+ + Staphyloferrin A ⇌ Iron bound extracellular staphyloferrin A in the extracellular space. Staphyloferrin A Mediated Iron Acquisition, encoded by k141_138_50.
- Fe2+ + Staphyloferrin B ⇌ Iron bound extracellular staphyloferrin B in the extracellular space. Staphyloferrin B Mediated Iron Acquisition, encoded by k141_138_50.
- 2 Superoxide anion + 2 H+ → Hydrogen peroxide + O2 in the cytosol. Superoxide dismutase, encoded by k141_97_124.
- ATP + CoA + O-Succinylbenzoate → AMP + Diphosphate + O-Succinylbenzoyl-CoA in the cytosol. O-succinylbenzoate-CoA ligase, encoded by k141_115_170.
- Hydrogen peroxide + Reduced thioredoxin → 2 H2O + Oxidized thioredoxin in the cytosol. Hydrogen peroxide reductase (thioredoxin) (EC 1.11.1.15, 1.11.1.16), encoded by k141_131_148 or k141_1_131 or k141_31_114 or k141_47_71 or (k141_131_148 and k141_31_114) or (k141_131_148 and k141_47_237) or (k141_31_114 and k141_47_71) or (k141_47_237 and k141_47_71) or (k141_115_204 and k141_115_205 and k141_131_148) or (k141_115_205 and k141_131_148 and k141_31_114).
- GcvH N6-(lipoyl)lysine + Glycine + H+ → CO2 + S-Aminomethyldihydrolipoylprotein (gcvH) in the cytosol. Glycine-cleavage complex, encoded by k141_115_226 and k141_73_31.
- S-Aminomethyldihydrolipoylprotein (gcvH) + 5,6,7,8-Tetrahydrofolate → Dihydrolipolprotein (gcvH) + 5,10-Methylenetetrahydrofolate + Ammonium in the cytosol. Glycine cleavage complex, encoded by k141_115_226 and k141_47_258.
- Dihydrolipolprotein (gcvH) + NAD+ ⇌ GcvH N6-(lipoyl)lysine + H+ + NADH in the cytosol. Glycine-cleavage complex, encoded by k141_111_90 and k141_115_226.